Pathway: Nitrogen cycle - Rhizobium sp. WYJ-E13
KEGG pathway rhiw01310
Organism: Rhizobium sp. WYJ-E13 (Prokaryotes > Bacteria > Alphaproteobacteria > Rhizobium)
Genes are placed on KEGG's reference pathway by orthology. The organism may not use every step.
Class: Pathway map

Assimilatory nitrate reduction, nitrate => ammonia (module M00531, complete in this genome):
1. Nitrate => Nitrite. Nitrite + Acceptor + H2O <=> Nitrate + Reduced acceptor (R00798, EC 1.7.99.-). Catalysed by assimilatory nitrate reductase catalytic subunit: KQ933_24760.
2. Nitrite => Ammonia. Ammonia + 3 NAD+ + 2 H2O <=> Nitrite + 3 NADH + 3 H+ (R00787, EC 1.7.1.4). Catalysed by nitrite reductase [NAD(P)H] small subunit: nirD (KQ933_24765); nitrite reductase [NAD(P)H] large subunit: nirB (KQ933_24770). Alternatively: Ammonia + 3 NADP+ + 2 H2O <=> Nitrite + 3 NADPH + 3 H+ (R00789, EC 1.7.1.4). Catalysed by nitrite reductase [NAD(P)H] small subunit: nirD; nitrite reductase [NAD(P)H] large subunit: nirB.

Modules complete in this genome:
* Assimilatory nitrate reduction, nitrate => ammonia (M00531)
